MetaCyc:Rubisco shunt in Arabidopsis thaliana
Subsystem of Model Exported from COBRA Toolbox (emilpaulitz/PCM), a genome-scale metabolic model of Arabidopsis thaliana. It holds 8 reactions and 17 genes.

1. 2-phospho-D-glycerate hydro-lyase (phosphoenolpyruvate-forming) (R00658), EC 4.2.1.11
   2-Phosphoglycerate ⇌ H2O, water + Phosphoenolpyruvate  (chloroplast)
   Genes: lcl_JAAGAX010000001.1_prot_KAF2325500.1_1358

2. RuBisCO (RBC_h), EC 4.1.1.39
   H2O, water + CO2, carbon dioxide + Ribulose 1,5-bisphosphate → 2 H+, proton + 2 3-Phosphoglycerate + rubisco carboxylation/oxygenation constraint  (chloroplast)
   Genes: (rbcL_GeneID:10351912_ribulose and RBCS1A) or (rbcL_GeneID:10351912_ribulose and RBCS3B) or (rbcL_GeneID:10351912_ribulose and RBCS2B) or (rbcL_GeneID:10351912_ribulose and RBCS1B)

3. D-Fructose 6-phosphate:D-glyceraldehyde-3-phosphate glycolaldehyde transferase (R01067), EC 2.2.1.1
   D-Fructose 6-phosphate + Glyceraldehyde 3-phosphate ⇌ 2 H+, proton + Xylulose 5-phosphate + Erythrose 4-phosphate  (chloroplast)

4. sedoheptulose-7-phosphate:D-glyceraldehyde-3-phosphate glyceronetransferase (R08575), EC 2.2.1.2
   2 H+, proton + Glyceraldehyde 3-phosphate + Sedoheptulose 7-phosphate ⇌ D-Fructose 6-phosphate + Erythrose 4-phosphate  (chloroplast)
   Genes: lcl_JAAGAX010000008.1_prot_KAF2307420.1_286 or lcl_JAAGAX010000016.1_prot_KAF2288378.1_1581

5. Pyr kinase (PyrK_h), EC 2.7.1.40
   Adenosine 5-diphosphate + Phosphoenolpyruvate + H+, proton → Adenosine 5-triphosphate + Pyruvate  (chloroplast)
   Genes: (PKp3 and PKP-ALPHA) or (PKP-ALPHA and lcl_JAAGAX010000005.1_prot_KAF2315524.1_2203)

6. Ru5P kinase (Ru5PK_h), EC 2.7.1.19
   Adenosine 5-triphosphate + Ribulose 5-phosphate → Adenosine 5-diphosphate + H+, proton + Ribulose 1,5-bisphosphate  (chloroplast)
   Genes: GH714_021803 or lcl_JAAGAX010000007.1_prot_KAF2308844.1_162 or lcl_JAAGAX010000007.1_prot_KAF2308848.1_158

7. D-Ribulose-5-phosphate 3-epimerase (R01529), EC 5.1.3.1
   Ribulose 5-phosphate ⇌ Xylulose 5-phosphate  (chloroplast)
   Genes: GH714_021594 or lcl_JAAGAX010000006.1_prot_KAF2311300.1_881

8. D-phosphoglycerate 2,3-phosphomutase (R01518), EC 5.4.2.11, 5.4.2.12
   2-Phosphoglycerate ⇌ 3-Phosphoglycerate  (chloroplast)
   Genes: lcl_JAAGAX010000010.1_prot_KAF2299641.1_2059